Glutathione metabolism in Leptospira interrogans serovar Copenhageni
Subsystem of 44275.5 (emmamglass/PATHGENN), a genome-scale metabolic model of Leptospira interrogans serovar Copenhageni. It holds 9 reactions and 12 genes.
The model file names no subsystems; reactions are grouped by the subsystem or pathway that their identifiers have in BiGG, VMH, KEGG or MetaCyc, so a group may be only a fragment of its pathway.
The model names genes by KEGG entries, such as lic:LIC_10437. These are probably homologs, not this organism's own genes.

1. S-adenosylmethioninamine:cadaverine 3-aminopropyltransferase (rxn12049_c), EC 2.5.1.16
   Cadaverine + S-Adenosylmethioninamine ⇌ Aminopropylcadaverine + H+ + 5-Methylthioadenosine  (cytosol)
   Genes: lic:LIC_10437 or lil:LB_311

2. GLUTATHIONE PEROXIDASE 6 (rxn33349_c), EC 1.11.1.9
   H2O2 + 2 GSH → 2 H2O + Oxidized glutathione  (cytosol)
   Genes: lic:LIC_13442 or lic:LIC_12648

3. (5-Glutamyl)-peptide:amino-acid 5-glutamyltransferase (rxn11997_c), EC 2.3.2.2
   R-S-Glutathione + H2O ⇌ R-S-Cysteinylglycine + L-Glutamate  (cytosol)
   Genes: lic:LIC_11813

4. Gamma-Glutamylcysteine Synthetase (rxn27893_c), EC 6.3.2.2
   L-Cysteine + ATP + L-Glutamate → gamma-Glutamylcysteine + ADP + Phosphate + H+  (cytosol)
   Genes: lic:LIC_11812 or hcv:FTV88_0636

5. Glutathione Gamma-Glutamylaminopeptidase (rxn33431_c), EC 2.3.2.2, 3.4.19.13
   H2O + GSH ⇌ L-Glutamate + Cys-Gly  (cytosol)
   Genes: lic:LIC_11813

6. L-cysteinylglycine dipeptidase (rxn32991_c), EC 3.4.11.1, 3.4.11.2, 3.4.11.23
   Cys-Gly + H2O ⇌ Glycine + L-Cysteine  (cytosol)
   Genes: tav:G4V39_07670 or lic:LIC_10733 or lic:LIC_12591

7. Cytosol Aminopeptidase (rxn31689_c), EC 3.4.11.1, 3.4.11.2, 3.4.11.23
   R-S-Cysteinylglycine + H2O ⇌ R-S-Alanine + Glycine  (cytosol)
   Genes: tav:G4V39_07670 or lic:LIC_10733 or lic:LIC_12591

8. Glutathione:L-Amino-Acid 5-Glutamyltransferase (rxn05952_c), EC 2.3.2.2
   L-Amino acid + GSH ⇌ (5-L-Glutamyl)-L-amino acid + Cys-Gly  (cytosol)
   Genes: lic:LIC_11813

9. Isocitrate Dehydrogenase (Nadp+) (rxn33806_c), EC 1.1.1.42
   NADP + Isocitrate → NADPH + CO2 + 2-Oxoglutarate  (cytosol)
   Genes: lil:LA_4067 or lil:LA_4171

Genes: lic:LIC_10437, lil:LB_311, lic:LIC_11812, hcv:FTV88_0636, lic:LIC_13442, lic:LIC_12648, tav:G4V39_07670, lic:LIC_10733, lic:LIC_12591, lic:LIC_11813, lil:LA_4067, lil:LA_4171